methylgallate degradation in an organism or community that the file does not name
Subsystem of GCA_001314995.1 (dienerlab/2026_strain_course), a genome-scale metabolic model of an organism or community that the file does not name. It holds 4 reactions and 3 genes.

1. oxaloacetate carboxy-lyase (pyruvate-forming), EC 1.1.1.40
   H+ + Oxaloacetate → CO2 + Pyruvate  (cytosol)
   Genes: CP012938_1_1740 or CP012938_1_1751 or CP012938_1_1986

2. D-4-Hydroxy-2-oxoglutarate glyoxylate-lyase, EC 4.1.1.112
   (2R)-2-hydroxy-4-oxopentanedioate ⇌ Pyruvate + Glyoxalate  (cytosol)
   Genes: CP012938_1_1740 or CP012938_1_1751

3. 2-Hydroxyethylenedicarboxylate carboxy-lyase (pyruvate-forming), EC 4.1.1.112
   H+ + enol-Oxaloacetate → CO2 + Pyruvate  (cytosol)
   Genes: CP012938_1_1740 or CP012938_1_1751

4. methyloxaloacetate carboxy-lyase (2-oxobutanoate-forming), EC 4.1.1.112
   H+ + Methyloxaloacetate → CO2 + 2-Oxobutyrate  (cytosol)
   Genes: CP012938_1_1740 or CP012938_1_1751